One subsystem of GCA_003315195.1 (dienerlab/2026_strain_course), a genome-scale metabolic model of an organism or community that the file does not name: 7 reactions and 2 genes.

1. fumarate reductase, EC 1.3.5.1
   Fumarate + Menaquinol 8 -> Succinate + Menaquinone 8  (cytosol)
   Genes: QNRV01000004_1_27 or QNRV01000004_1_28

2. fumarate reductase complex (i.e. FRD, involved in anaerobic respiration, repressed in aerobic respiration), EC 1.3.5.1
   Succinate + Ubiquinone-8 -> Fumarate + Ubiquinol-8  (cytosol)
   Genes: QNRV01000004_1_27 or QNRV01000004_1_28

3. fumarate reductase, EC 1.3.5.1
   Fumarate + 2-Demethylmenaquinol 8 -> Succinate + 2-Demethylmenaquinone 8  (cytosol)
   Genes: QNRV01000004_1_27 or QNRV01000004_1_28

4. Succinic dehydrogenase, EC 1.3.5.1
   Succinate + Ubiquinone-6 -> Fumarate + Ubiquinol-6  (cytosol)
   Genes: QNRV01000004_1_27 or QNRV01000004_1_28

5. fumarate reductase, EC 1.3.5.1
   Fumarate + Menaquinol6 -> Succinate + Menaquinone6  (cytosol)
   Genes: QNRV01000004_1_27 or QNRV01000004_1_28

6. succinate dehydrogenase (menaquinol 7:0 proton), EC 1.3.5.1
   Fumarate [cytosol] + mql7 [extracellular space] <-> Succinate [cytosol] + Menaquinone 7 [extracellular space]
   Genes: QNRV01000004_1_27 or QNRV01000004_1_28

7. succinate dehydrogenase (methylmenaquinol 7: 0proton), EC 1.3.5.1
   Fumarate [cytosol] + methymenaquinol 7 [extracellular space] -> Succinate [cytosol] + methylmenaquinone 7 [extracellular space]
   Genes: QNRV01000004_1_27 or QNRV01000004_1_28

Genes: QNRV01000004_1_27, QNRV01000004_1_28

Subsystem: hydrogen to fumarate electron transfer